One subsystem of AGORA2 Salmonella enterica subsp enterica serovar Enteritidis str 642044 4 1, a genome-scale metabolic model of Salmonella enterica subsp enterica serovar Enteritidis str 642044 4 1, version 2.01: 3 reactions and 2 genes.

reaction | equation | compartment | EC | gene rule | PMID
Glycodeoxycholate hydrolysis by bile salt hydrolase (EC 3.5.1.24), periplasmatic | Glycodeoxycholic Acid + H2O → deoxycholic acid + Glycine + H+ | periplasm | - | - | -
rxn03289 | 3alpha,7alpha,12alpha,24-Tetrahydroxy-5beta-cholestanoyl-CoA + NAD+ ⇌ 3alpha,7alpha,12alpha-trihydroxy-24-oxo-5beta-cholestan-26-oyl-CoA(4-) + H+ + NADH | cytosol | - | SEEE4441_RS26065 or SEEE4441_RS25865 | -
Taurodeoxycholate hydrolysis by bile salt hydrolase (EC 3.5.1.24), periplasmatic | H2O + Taurodeoxycholic acid → deoxycholic acid + Taurine | periplasm | - | - | -

Genes: SEEE4441_RS26065, SEEE4441_RS25865

Subsystem: Bile acid metabolism